lipid IVA biosynthesis (P. putida) in an organism or community that the file does not name
Subsystem of GCA_013009555.1 (dienerlab/2026_strain_course), a genome-scale metabolic model of an organism or community that the file does not name. It holds 4 reactions and 4 genes.

1. UDP-3-O-[(3R)-3-hydroxymyristoyl]-N-acetylglucosamine amidohydrolase, EC 3.5.1.108
   H2O + UDP-3-O-(beta-hydroxymyristoyl)-N-acetylglucosamine ⇌ Acetate + UDP-3-O-(beta-hydroxymyristoyl)-D-glucosamine  (cytosol)
   Genes: CP046176_1_3335

2. (3R)-3-hydroxymyristoyl-[acyl-carrier protein]:UDP-3-O-[(3R)-3-hydroxymyristoyl]-alpha-D-glucosamine N-acetyltransferase, EC 2.3.1.191
   UDP-3-O-(beta-hydroxymyristoyl)-D-glucosamine + HMA → H+ + UDP-2,3-bis(3-hydroxytetradecanoyl)glucosamine + ACP  (cytosol)
   Genes: CP046176_1_3334

3. UDP-2,3-bis[(3R)-3-hydroxymyristoyl]-alpha-D-glucosamine 2,3-bis[(3R)-3-hydroxymyristoyl]-beta-D-glucosaminyl 1-phosphate phosphohydrolase, EC 3.6.1.54
   H2O + UDP-2,3-bis(3-hydroxytetradecanoyl)glucosamine → 2 H+ + UMP + Lipid X  (cytosol)
   Genes: CP046176_1_3753

4. ATP:2,3,2',3'-tetrakis(3-hydroxytetradecanoyl)-D-glucosaminyl-beta-D-1,6-glucosaminyl-alpha-phosphate 4-O'-phosphotransferase, EC 2.7.1.130
   ATP + Lipid A disaccharide → H+ + ADP + Lipid IV(A)  (cytosol)
   Genes: CP046176_1_361